A KEGG organism pathway
Organism: Sporosarcina sp. Te-1 (Prokaryotes > Bacteria > Bacilli > Sporosarcina)
The steps and any description are KEGG's general ones. This genome's genes are matched to them by orthology.

## Reactions
- UDP-N-acetyl-alpha-D-glucosamine => UDP-N-acetyl-3-(1-carboxyvinyl)-D-glucosamine. Phosphoenolpyruvate + UDP-N-acetyl-alpha-D-glucosamine <=> UDP-N-acetyl-3-(1-carboxyvinyl)-D-glucosamine + Orthophosphate (R00660, EC 2.5.1.7). Catalysed by UDP-N-acetylglucosamine 1-carboxyvinyltransferase: J3U78_18615, murA (J3U78_18775).
- UDP-N-acetyl-3-(1-carboxyvinyl)-D-glucosamine => UDP-N-acetylmuramate. UDP-N-acetylmuramate + NAD+ <=> UDP-N-acetyl-3-(1-carboxyvinyl)-D-glucosamine + NADH + H+ (R03191, EC 1.3.1.98). Catalysed by UDP-N-acetylmuramate dehydrogenase: murB (J3U78_12260).
- UDP-N-acetylmuramate => UDP-N-acetylmuramoyl-L-alanine. ATP + UDP-N-acetylmuramate + L-Alanine <=> ADP + Orthophosphate + UDP-N-acetylmuramoyl-L-alanine (R03193, EC 6.3.2.8). Catalysed by UDP-N-acetylmuramate--alanine ligase: J3U78_00495.
- UDP-N-acetylmuramoyl-L-alanine => UDP-N-acetylmuramoyl-L-alanyl-D-glutamate. ATP + UDP-N-acetylmuramoyl-L-alanine + D-Glutamate <=> ADP + Orthophosphate + UDP-N-acetylmuramoyl-L-alanyl-D-glutamate (R02783, EC 6.3.2.9). Catalysed by UDP-N-acetylmuramoylalanine--D-glutamate ligase: J3U78_06210.
- UDP-N-acetylmuramoyl-L-alanyl-D-glutamate => UDP-N-acetylmuramoyl-L-alanyl-gamma-D-glutamyl-L-lysine. ATP + UDP-N-acetylmuramoyl-L-alanyl-D-glutamate + L-Lysine <=> ADP + Orthophosphate + UDP-N-acetylmuramoyl-L-alanyl-gamma-D-glutamyl-L-lysine (R02786, EC 6.3.2.7). Catalysed by UDP-N-acetylmuramoyl-L-alanyl-D-glutamate-L-lysine ligase: J3U78_06745.
- UDP-N-acetylmuramoyl-L-alanyl-gamma-D-glutamyl-L-lysine + D-Alanyl-D-alanine => UDPMurNAc(oyl-L-Ala-D-gamma-Glu-L-Lys-D-Ala-D-Ala). ATP + UDP-N-acetylmuramoyl-L-alanyl-gamma-D-glutamyl-L-lysine + D-Alanyl-D-alanine <=> ADP + Orthophosphate + UDPMurNAc(oyl-L-Ala-D-gamma-Glu-L-Lys-D-Ala-D-Ala) (R04573, EC 6.3.2.10). Catalysed by UDP-N-acetylmuramoyl-tripeptide--D-alanyl-D-alanine ligase: J3U78_04295, J3U78_04310, J3U78_04320, J3U78_12045.
- UDPMurNAc(oyl-L-Ala-D-gamma-Glu-L-Lys-D-Ala-D-Ala) + di-trans,poly-cis-Undecaprenyl phosphate => MurAc(oyl-L-Ala-D-gamma-Glu-L-Lys-D-Ala-D-Ala)-diphospho-undecaprenol. UDPMurNAc(oyl-L-Ala-D-gamma-Glu-L-Lys-D-Ala-D-Ala) + di-trans,poly-cis-Undecaprenyl phosphate <=> UMP + MurAc(oyl-L-Ala-D-gamma-Glu-L-Lys-D-Ala-D-Ala)-diphospho-undecaprenol (R05629, EC 2.7.8.13). Catalysed by phospho-N-acetylmuramoyl-pentapeptide-transferase: J3U78_06215.
- MurAc(oyl-L-Ala-D-gamma-Glu-L-Lys-D-Ala-D-Ala)-diphospho-undecaprenol => Undecaprenyl-diphospho-N-acetylmuramoyl-(N-acetylglucosamine)-L-alanyl-gamma-D-glutamyl-L-lysyl-D-alanyl-D-alanine. MurAc(oyl-L-Ala-D-gamma-Glu-L-Lys-D-Ala-D-Ala)-diphospho-undecaprenol + UDP-N-acetyl-alpha-D-glucosamine <=> Undecaprenyl-diphospho-N-acetylmuramoyl-(N-acetylglucosamine)-L-alanyl-gamma-D-glutamyl-L-lysyl-D-alanyl-D-alanine + UDP (R05662, EC 2.4.1.227). Catalysed by UDP-N-acetylglucosamine--N-acetylmuramyl-(pentapeptide) pyrophosphoryl-undecaprenol N-acetylglucosamine transferase: J3U78_04030.
- UDP-N-acetylmuramoyl-L-alanyl-D-glutamate => UDP-N-acetylmuramoyl-L-alanyl-gamma-D-glutamyl-meso-2,6-diaminopimelate. ATP + UDP-N-acetylmuramoyl-L-alanyl-D-glutamate + meso-2,6-Diaminoheptanedioate <=> ADP + Orthophosphate + UDP-N-acetylmuramoyl-L-alanyl-gamma-D-glutamyl-meso-2,6-diaminopimelate (R02788, EC 6.3.2.13). Catalysed by UDP-N-acetylmuramoyl-L-alanyl-D-glutamate--2,6-diaminopimelate ligase: J3U78_06340.
- UDP-N-acetylmuramoyl-L-alanyl-gamma-D-glutamyl-meso-2,6-diaminopimelate + D-Alanyl-D-alanine => UDP-N-acetylmuramoyl-L-alanyl-D-glutamyl-6-carboxy-L-lysyl-D-alanyl-D-alanine. ATP + UDP-N-acetylmuramoyl-L-alanyl-gamma-D-glutamyl-meso-2,6-diaminopimelate + D-Alanyl-D-alanine <=> ADP + Orthophosphate + UDP-N-acetylmuramoyl-L-alanyl-D-glutamyl-6-carboxy-L-lysyl-D-alanyl-D-alanine (R04617, EC 6.3.2.10). Catalysed by UDP-N-acetylmuramoyl-tripeptide--D-alanyl-D-alanine ligase: J3U78_04295, J3U78_04310, J3U78_04320, J3U78_12045.
- UDP-N-acetylmuramoyl-L-alanyl-D-glutamyl-6-carboxy-L-lysyl-D-alanyl-D-alanine + di-trans,poly-cis-Undecaprenyl phosphate => Undecaprenyl-diphospho-N-acetylmuramoyl-L-alanyl-D-glutamyl-meso-2,6-diaminopimeloyl-D-alanyl-D-alanine. UDP-N-acetylmuramoyl-L-alanyl-D-glutamyl-6-carboxy-L-lysyl-D-alanyl-D-alanine + di-trans,poly-cis-Undecaprenyl phosphate <=> UMP + Undecaprenyl-diphospho-N-acetylmuramoyl-L-alanyl-D-glutamyl-meso-2,6-diaminopimeloyl-D-alanyl-D-alanine (R05630, EC 2.7.8.13). Catalysed by phospho-N-acetylmuramoyl-pentapeptide-transferase: J3U78_06215.
- Undecaprenyl-diphospho-N-acetylmuramoyl-L-alanyl-D-glutamyl-meso-2,6-diaminopimeloyl-D-alanyl-D-alanine => Undecaprenyl-diphospho-N-acetylmuramoyl-(N-acetylglucosamine)-L-alanyl-D-glutamyl-meso-2,6-diaminopimeloyl-D-alanyl-D-alanine. Undecaprenyl-diphospho-N-acetylmuramoyl-L-alanyl-D-glutamyl-meso-2,6-diaminopimeloyl-D-alanyl-D-alanine + UDP-N-acetyl-alpha-D-glucosamine <=> Undecaprenyl-diphospho-N-acetylmuramoyl-(N-acetylglucosamine)-L-alanyl-D-glutamyl-meso-2,6-diaminopimeloyl-D-alanyl-D-alanine + UDP (R05032, EC 2.4.1.227). Catalysed by UDP-N-acetylglucosamine--N-acetylmuramyl-(pentapeptide) pyrophosphoryl-undecaprenol N-acetylglucosamine transferase: J3U78_04030.
- UDP-N-acetyl-3-(1-carboxyvinyl)-D-glucosamine => UDP-N-acetylmuramate. UDP-N-acetylmuramate + NADP+ <=> UDP-N-acetyl-3-(1-carboxyvinyl)-D-glucosamine + NADPH + H+ (R03192, EC 1.3.1.98). Catalysed by UDP-N-acetylmuramate dehydrogenase: murB.
- D-Alanine <=> D-Alanyl-D-alanine. ATP + 2 D-Alanine <=> ADP + Orthophosphate + D-Alanyl-D-alanine (R01150, EC 6.3.2.4). Catalysed by D-alanine-D-alanine ligase: J3U78_12050.
- di-trans,poly-cis-Undecaprenol => di-trans,poly-cis-Undecaprenyl phosphate. ATP + di-trans,poly-cis-Undecaprenol <=> ADP + di-trans,poly-cis-Undecaprenyl phosphate (R05626, EC 2.7.1.66). Catalysed by undecaprenol kinase: J3U78_02055.
- trans,trans-Farnesyl diphosphate => di-trans,poly-cis-Undecaprenyl diphosphate. trans,trans-Farnesyl diphosphate + 8 Isopentenyl diphosphate <=> di-trans,poly-cis-Undecaprenyl diphosphate + 8 Diphosphate (R06447, EC 2.5.1.31). Catalysed by undecaprenyl diphosphate synthase: J3U78_05615, uppS (J3U78_10505).
- di-trans,poly-cis-Undecaprenyl diphosphate => di-trans,poly-cis-Undecaprenyl phosphate. di-trans,poly-cis-Undecaprenyl diphosphate + H2O <=> di-trans,poly-cis-Undecaprenyl phosphate + Orthophosphate (R05627, EC 3.6.1.27). Catalysed by undecaprenyl-diphosphatase: J3U78_07505, J3U78_16990.

## Other genes on the map
- J3U78_04820: PBP1A family penicillin-binding protein [K05366; EC 2.4.99.28, 3.4.16.4]
- J3U78_01325: PBP1A family penicillin-binding protein [K12555; EC 2.4.99.28, 3.4.16.4]
- J3U78_07900: penicillin-binding protein [K18770; EC 2.4.99.28, 3.4.16.4]
- J3U78_18455: PBP1A family penicillin-binding protein [K21464; EC 2.4.99.28, 3.4.16.4]
- ftsW (J3U78_06205): putative lipid II flippase FtsW [K03588; EC 2.4.99.28]
- J3U78_06435: FtsW/RodA/SpoVE family cell cycle protein [K03588; EC 2.4.99.28]
- J3U78_12055: rod shape-determining protein RodA [K05837; EC 2.4.99.28]
- J3U78_12060: rod shape-determining protein RodA [K05837; EC 2.4.99.28]
- J3U78_06225: PASTA domain-containing protein [K08724]
- J3U78_06220: stage V sporulation protein D [K08384]
- J3U78_02200: penicillin-binding protein 2 [K21465]
- J3U78_04395: penicillin-binding protein 2 [K21465]
- J3U78_05160: D-alanyl-D-alanine carboxypeptidase [K07258; EC 3.4.16.4]
- J3U78_14100: D-alanyl-D-alanine carboxypeptidase [K07258; EC 3.4.16.4]
- J3U78_15395: D-alanyl-D-alanine carboxypeptidase [K07258; EC 3.4.16.4]
- dacB (J3U78_03840): D-alanyl-D-alanine carboxypeptidase/D-alanyl-D-alanine-endopeptidase [K07259; EC 3.4.16.4, 3.4.21.-]
- dacB (J3U78_12680): D-alanyl-D-alanine carboxypeptidase/D-alanyl-D-alanine-endopeptidase [K07259; EC 3.4.16.4, 3.4.21.-]
- J3U78_12115: D-alanyl-D-alanine carboxypeptidase family protein [K07260; EC 3.4.17.14]
- vanY (J3U78_19985): VanY-A/VanY-F/VanY-M family D-Ala-D-Ala carboxypeptidase [K07260; EC 3.4.17.14]
- J3U78_00545: penicillin-binding protein [K03693]

Name of this pathway: Peptidoglycan biosynthesis - Sporosarcina sp. Te-1
KEGG pathway spoo00550
Class: Metabolism > Glycan biosynthesis and metabolism

Peptidoglycan is a macromolecule made of long aminosugar strands cross-linked by short peptides. It forms the cell wall in bacteria surrounding the cytoplasmic membrane. The glycan strands are typically comprised of repeating N-acetylglucosamine (GlcNAc) and N-acetylmuramic acid (MurNAc) disaccharides. Each MurNAc is linked to a peptide of three to five amino acid residues. Disaccharide subunits are first assembled on the cytoplasmic side of the bacterial membrane on a polyisoprenoid anchor (lipid I and II). Polymerization of disaccharide subunits by transglycosylases and cross-linking of glycan strands by transpeptidases occur on the other side of the membrane. Bacterial cell wall biosynthesis inhibitors form a major class of antibiotics.
